One subsystem of iJSPcarbinolicus (Fxe/biomodels), a genome-scale metabolic model of an organism or community that the file does not name: 4 reactions and 8 genes.
The model file names no subsystems; reactions are grouped by the subsystem or pathway that their identifiers have in BiGG, VMH, KEGG or MetaCyc, so a group may be only a fragment of its pathway.

reaction | equation | compartment | EC | gene rule | PMID
acetoin dehydrogenase | R Acetoin C4H8O2 + NAD+ -> Diacetyl C4H6O2 + H+ + NADH | several | 1.1.1.303 | Pcar_0903 or Pcar_2068 | -
butyrate kinase | ATP C10H12N5O13P3 + Butyrate (n-C4:0) <-> ADP C10H12N5O10P2 + Butanoyl phosphate | several | 2.7.2.7 | Pcar_2852 | -
phosphate butyryltransferase | Butanoyl-CoA + Phosphate <-> Butanoyl phosphate + CoA | several | 2.3.1.19 | Pcar_2850 or Pcar_2542 | -
carbonate dehydratase (HCO3 equilibration reaction) | CO2 + H2O <-> H+ + Bicarbonate | several | 4.2.1.1 | Pcar_2939 or Pcar_1988 or Pcar_1842 | -

Subsystem: Butanoate metabolism